# Lipopolysaccharide biosynthesis - Pseudomonas aeruginosa PAO1
KEGG pathway pae00540
Organism: Pseudomonas aeruginosa PAO1 (Prokaryotes > Bacteria > other Gammaproteobacteria > Pseudomonas)
Genes are placed on KEGG's reference pathway by orthology. The organism may not use every step.
Class: Metabolism > Glycan biosynthesis and metabolism

Lipopolysaccharide (LPS) is the major component of the outer membrane of Gram-negative bacteria consisting of three domains: a hydrophobic anchor called lipid A, a non-repeating core oligosaccharide (OS) and a repetitive glycan polymer called O-antigen or O-polysaccharide (O-PS). The enzymes for the biosynthesis of lipid A are well conserved among Gram-negative bacterial species. The core OS connecting lipid A with O-antigen is divided into inner and outer parts. Five core types, K-12 and R1-R4, are identified in Escherichia coli, with the common inner part composed of Kdo (ketodeoxyoctulosonic acid) and Hep (heptose) residues and the outer part made of various sugar residues. O-antigen is the most variable part used for serotyping of pathogenic Escherichia coli, where about 170 types are known. All three domains are involved in toxicity, pathogenicity, antimicrobial resistance and other activities.

## KDO2-lipid A biosynthesis, Raetz pathway, LpxL-LpxM type (module M00060, partly present)
1) UDP-N-acetyl-alpha-D-glucosamine => UDP-3-O-(3-hydroxytetradecanoyl)-N-acetylglucosamine. (3R)-3-Hydroxytetradecanoyl-[acyl-carrier protein] + UDP-N-acetyl-alpha-D-glucosamine <=> Acyl-carrier protein + UDP-3-O-(3-hydroxytetradecanoyl)-N-acetylglucosamine (R04567, EC 2.3.1.129). Catalysed by UDP-N-acetylglucosamine acyltransferase: lpxA (PA3644).
2) UDP-3-O-(3-hydroxytetradecanoyl)-N-acetylglucosamine => UDP-3-O-(3-hydroxytetradecanoyl)-D-glucosamine. UDP-3-O-(3-hydroxytetradecanoyl)-N-acetylglucosamine + H2O <=> UDP-3-O-(3-hydroxytetradecanoyl)-D-glucosamine + Acetate (R04587, EC 3.5.1.108). Catalysed by UDP-3-O-[3-hydroxymyristoyl] N-acetylglucosamine deacetylase: lpxC (PA4406).
3) UDP-3-O-(3-hydroxytetradecanoyl)-D-glucosamine => UDP-2,3-bis(3-hydroxytetradecanoyl)glucosamine. UDP-3-O-(3-hydroxytetradecanoyl)-D-glucosamine + (3R)-3-Hydroxytetradecanoyl-[acyl-carrier protein] <=> UDP-2,3-bis(3-hydroxytetradecanoyl)glucosamine + Acyl-carrier protein (R04550, EC 2.3.1.191). Catalysed by UDP-3-O-[3-hydroxymyristoyl] glucosamine N-acyltransferase: lpxD (PA3646).
4) UDP-2,3-bis(3-hydroxytetradecanoyl)glucosamine => Lipid X. UDP-2,3-bis(3-hydroxytetradecanoyl)glucosamine + H2O <=> UMP + Lipid X (R04549, EC 3.6.1.54). Catalysed by UDP-2,3-diacylglucosamine hydrolase: PA1792.
5) UDP-2,3-bis(3-hydroxytetradecanoyl)glucosamine + Lipid X => Lipid A disaccharide. UDP-2,3-bis(3-hydroxytetradecanoyl)glucosamine + Lipid X <=> UDP + Lipid A disaccharide (R04606, EC 2.4.1.182). Catalysed by lipid-A-disaccharide synthase: lpxB (PA3643).
6) Lipid A disaccharide => 2,3,2'3'-Tetrakis(3-hydroxytetradecanoyl)-D-glucosaminyl-1,6-beta-D-glucosamine 1,4'-bisphosphate. ATP + Lipid A disaccharide <=> ADP + 2,3,2'3'-Tetrakis(3-hydroxytetradecanoyl)-D-glucosaminyl-1,6-beta-D-glucosamine 1,4'-bisphosphate (R04657, EC 2.7.1.130). Catalysed by tetraacyldisaccharide 4'-kinase: lpxK (PA2981).
7) 2,3,2'3'-Tetrakis(3-hydroxytetradecanoyl)-D-glucosaminyl-1,6-beta-D-glucosamine 1,4'-bisphosphate => 3-Deoxy-D-manno-octulosonyl-lipid IV(A). 2,3,2'3'-Tetrakis(3-hydroxytetradecanoyl)-D-glucosaminyl-1,6-beta-D-glucosamine 1,4'-bisphosphate + CMP-3-deoxy-D-manno-octulosonate <=> 3-Deoxy-D-manno-octulosonyl-lipid IV(A) + CMP (R04658, EC 2.4.99.12). Catalysed by 3-deoxy-D-manno-octulosonic-acid transferase: waaA (PA4988).
8) 3-Deoxy-D-manno-octulosonyl-lipid IV(A) => KDO2-lipid IVA. 3-Deoxy-D-manno-octulosonyl-lipid IV(A) + CMP-3-deoxy-D-manno-octulosonate <=> KDO2-lipid IVA + CMP (R05074, EC 2.4.99.13). Catalysed by 3-deoxy-D-manno-octulosonic-acid transferase: waaA.
9) KDO2-lipid IVA => Lauroyl-KDO2-lipid IV(A). Reaction R05146. No gene is listed for this step.
10) Lauroyl-KDO2-lipid IV(A) => KDO2-lipid A. Reaction R05075. No gene is listed for this step.

## Further reactions
1-Dephospho-KDO2-lipid A => 1-PEtN-KDO2-lipid A. Phosphatidylethanolamine + 1-Dephospho-KDO2-lipid A <=> Diacylglycerol + 1-PEtN-KDO2-lipid A (R12202, EC 2.7.8.43). Catalysed by lipid A ethanolaminephosphotransferase: PA1972, PA3310.
Undecaprenyl phosphate alpha-L-Ara4N + 2,3,2'3'-Tetrakis(3-hydroxytetradecanoyl)-D-glucosaminyl-1,6-beta-D-glucosamine 1,4'-bisphosphate => Lipid IIA. Undecaprenyl phosphate alpha-L-Ara4N + 2,3,2'3'-Tetrakis(3-hydroxytetradecanoyl)-D-glucosaminyl-1,6-beta-D-glucosamine 1,4'-bisphosphate <=> Lipid IIA + di-trans,poly-cis-Undecaprenyl phosphate (R09773, EC 2.4.2.43). Catalysed by 4-amino-4-deoxy-L-arabinose transferase: arnT (PA3556).
Lipid IVB => Deacyl-lipid IVB. Lipid IVB + H2O <=> Deacyl-lipid IVB + (R)-3-Hydroxymyristic acid (R12198, EC 3.1.1.-). Catalysed by lipid A 3-O-deacylase: pagL (PA4661).
Undecaprenyl phosphate alpha-L-Ara4N + Lipid IVB => Lipid IIB. Undecaprenyl phosphate alpha-L-Ara4N + Lipid IVB <=> Lipid IIB + di-trans,poly-cis-Undecaprenyl phosphate (R12207, EC 2.4.2.43). Catalysed by 4-amino-4-deoxy-L-arabinose transferase: arnT.
2,3,2'3'-Tetrakis(3-hydroxytetradecanoyl)-D-glucosaminyl-1,6-beta-D-glucosamine 1,4'-bisphosphate => Deacyl-lipid IVA. 2,3,2'3'-Tetrakis(3-hydroxytetradecanoyl)-D-glucosaminyl-1,6-beta-D-glucosamine 1,4'-bisphosphate + H2O <=> Deacyl-lipid IVA + (R)-3-Hydroxymyristic acid (R12199, EC 3.1.1.-). Catalysed by lipid A 3-O-deacylase: pagL.
Undecaprenyl phosphate alpha-L-Ara4N + KDO2-lipid A => alpha-Kdo-(2->4)-alpha-Kdo-(2->6)-[4-P-L-Ara4N]-lipid A. KDO2-lipid A + Undecaprenyl phosphate alpha-L-Ara4N <=> alpha-Kdo-(2->4)-alpha-Kdo-(2->6)-[4-P-L-Ara4N]-lipid A + di-trans,poly-cis-Undecaprenyl phosphate (R09781, EC 2.4.2.43). Catalysed by 4-amino-4-deoxy-L-arabinose transferase: arnT.
KDO2-lipid A => KDO2-lipid A 1-(2-aminoethyl diphosphate). Phosphatidylethanolamine + KDO2-lipid A <=> Diacylglycerol + KDO2-lipid A 1-(2-aminoethyl diphosphate) (R11555, EC 2.7.8.43). Catalysed by lipid A ethanolaminephosphotransferase: PA1972, PA3310.
KDO2-lipid A 1-(2-aminoethyl diphosphate) => KDO2-lipid A 1,4'-bis(2-aminoethyl diphosphate). Phosphatidylethanolamine + KDO2-lipid A 1-(2-aminoethyl diphosphate) <=> Diacylglycerol + KDO2-lipid A 1,4'-bis(2-aminoethyl diphosphate) (R11557, EC 2.7.8.43). Catalysed by lipid A ethanolaminephosphotransferase: PA1972, PA3310.
KDO2-lipid A => (S)-2-Hydroxymyristate-modified lipid A. KDO2-lipid A + 2-Oxoglutarate + Oxygen <=> (S)-2-Hydroxymyristate-modified lipid A + Succinate + CO2 (R12210, EC 1.14.11.-). Catalysed by beta-hydroxylase: lpxO1 (PA4512), lpxO2 (PA0936).
D-Arabinose 5-phosphate => 3-Deoxy-D-manno-octulosonate 8-phosphate. 3-Deoxy-D-manno-octulosonate 8-phosphate + Orthophosphate <=> Phosphoenolpyruvate + D-Arabinose 5-phosphate + H2O (R03254, EC 2.5.1.55). Catalysed by 2-dehydro-3-deoxyphosphooctonate aldolase (KDO 8-P synthase): kdsA (PA3636).
3-Deoxy-D-manno-octulosonate 8-phosphate => 3-Deoxy-D-manno-octulosonate. 3-Deoxy-D-manno-octulosonate 8-phosphate + H2O <=> 3-Deoxy-D-manno-octulosonate + Orthophosphate (R03350, EC 3.1.3.45). Catalysed by 3-deoxy-D-manno-octulosonate 8-phosphate phosphatase (KDO 8-P phosphatase): PA4458.
3-Deoxy-D-manno-octulosonate => CMP-3-deoxy-D-manno-octulosonate. CTP + 3-Deoxy-D-manno-octulosonate <=> Diphosphate + CMP-3-deoxy-D-manno-octulosonate (R03351, EC 2.7.7.38). Catalysed by 3-deoxy-manno-octulosonate cytidylyltransferase (CMP-KDO synthetase): kdsB (PA2979).
Sedoheptulose 7-phosphate <=> D-glycero-beta-D-manno-Heptose 7-phosphate (R05645, EC 5.3.1.28). Catalysed by D-sedoheptulose 7-phosphate isomerase: PA4425.
D-glycero-beta-D-manno-Heptose 7-phosphate => D-glycero-beta-D-manno-Heptose 1,7-bisphosphate. ATP + D-glycero-beta-D-manno-Heptose 7-phosphate <=> ADP + D-glycero-beta-D-manno-Heptose 1,7-bisphosphate (R05646, EC 2.7.1.167). Catalysed by D-beta-D-heptose 7-phosphate kinase / D-beta-D-heptose 1-phosphate adenosyltransferase: rfaE (PA4996).
D-glycero-beta-D-manno-Heptose 1,7-bisphosphate => D-glycero-beta-D-manno-Heptose 1-phosphate. D-glycero-beta-D-manno-Heptose 1,7-bisphosphate + H2O <=> D-glycero-beta-D-manno-Heptose 1-phosphate + Orthophosphate (R05647, EC 3.1.3.82). Catalysed by D-glycero-D-manno-heptose 1,7-bisphosphate phosphatase: PA0006.
D-glycero-beta-D-manno-Heptose 1-phosphate => ADP-D-glycero-beta-D-manno-heptose. ATP + D-glycero-beta-D-manno-Heptose 1-phosphate <=> Diphosphate + ADP-D-glycero-beta-D-manno-heptose (R05644, EC 2.7.7.70). Catalysed by D-beta-D-heptose 7-phosphate kinase / D-beta-D-heptose 1-phosphate adenosyltransferase: rfaE.
ADP-D-glycero-beta-D-manno-heptose <=> ADP-L-glycero-beta-D-manno-heptose (R05176, EC 5.1.3.20). Catalysed by ADP-L-glycero-D-manno-heptose 6-epimerase: rfaD (PA3337).
Sedoheptulose 7-phosphate <=> D-glycero-alpha-D-manno-Heptose 7-phosphate (R09769, EC 5.3.1.28). Catalysed by D-sedoheptulose 7-phosphate isomerase: PA4425.
D-glycero-alpha-D-manno-Heptose 1,7-bisphosphate => D-glycero-alpha-D-manno-Heptose 1-phosphate. D-glycero-alpha-D-manno-Heptose 1,7-bisphosphate + H2O <=> D-glycero-alpha-D-manno-Heptose 1-phosphate + Orthophosphate (R09771, EC 3.1.3.83). Catalysed by D-glycero-D-manno-heptose 1,7-bisphosphate phosphatase: PA0006.
D-Arabinose 5-phosphate <=> D-Ribulose 5-phosphate (R01530, EC 5.3.1.13). Catalysed by arabinose-5-phosphate isomerase: PA4457.
3-Deoxy-D-manno-octulosonyl-lipid IV(A) + CMP-3-deoxy-D-manno-octulosonate <=> Di[3-deoxy-D-manno-octulosonyl]-lipid IV(A) + CMP (R06285, EC 2.4.99.13). Catalysed by 3-deoxy-D-manno-octulosonic-acid transferase: waaA.

## Other genes on the map
PA0011: lipid
PA3242: lipid
waaC (PA5011): heptosyltransferase I [K02841; EC 2.4.99.23]
waaF (PA5012): heptosyltransferase II [K02843; EC 2.4.99.24]
waaP (PA5009): lipopolysaccharide kinase WaaP [K02848; EC 2.7.1.235]
PA4517: hypothetical protein [K19353; EC 2.7.8.-]
waaG (PA5010): UDP-glucose:(heptosyl) LPS alpha 1,3-glucosyltransferase WaaG [K02844; EC 2.4.1.-]
